One subsystem of Gut microbiome atlas model msp_1747, a genome-scale metabolic model of Faecalicatena fissicatena (metagenomic species pangenome msp_1747): 5 reactions.
The model file names no subsystems; reactions are grouped by the subsystem or pathway that their identifiers have in BiGG, VMH, KEGG or MetaCyc, so a group may be only a fragment of its pathway.

reaction | equation | compartment | EC | gene rule | PMID
4-Hydroxybenzoate carboxy-lyase | H+ + 4-Hydroxybenzoate -> CO2 + Phenol | cytosol | 4.1.1.61 | - | -
4-Nitrophenyl phosphate phosphohydrolase | H2O + 4-Nitrophenyl phosphate -> Phosphate + H+ + PNP | cytosol | 3.1.3.1, 3.1.3.2, 3.1.3.41 | - | -
NADPH:p-benzoquinone oxidoreductase | NADPH + H+ + Chinone -> NADP + Quinol | cytosol | 1.6.5.6, 1.6.5.2 | - | -
Acylamide aminohydrolase | H2O + Benzamide -> NH3 + Benzoate | cytosol | 3.5.1.4 | - | -
Nitrile aminohydrolase | 2 H2O + Cyanobenzene <-> NH3 + Benzoate | cytosol | 3.5.5.1 | - | -

Subsystem: Aminobenzoate degradation